staphyloxanthin biosynthesis in an organism or community that the file does not name
Subsystem of bin55.mdl (vicru93/Community-scale-metabolic-modelling-in-AD), a genome-scale metabolic model of an organism or community that the file does not name. It holds 3 reactions and 1 gene.
The model file names no subsystems; reactions are grouped by the subsystem or pathway that their identifiers have in BiGG, VMH, KEGG or MetaCyc, so a group may be only a fragment of its pathway.

reaction | equation | compartment | EC | gene rule | PMID
rxn16593_c0: 4,4'-diapophytoene:FAD oxidoreductase | FADH2 + 4,4'-Diaponeurosporene => FAD + (6E,8E,10E,12E,14E,16E,18E)-2,6,10,15,19,23-hexamethyltetracosa-2,6,8,10,12,14,16,18,22-nonaene | cytosol | 1.3.8.2 | bin55.fa_assembly.RAST.CDS.1293 | -
rxn16592_c0: 4,4'-diapophytoene:FAD oxidoreductase | FADH2 + (6E,8E,10E,12E,14E,16E,18E)-2,6,10,15,19,23-hexamethyltetracosa-2,6,8,10,12,14,16,18,22-nonaene => FAD + (6E,8E,10E,12E,14E,18E)-2,6,10,15,19,23-hexamethyltetracosa-2,6,8,10,12,14,18,22-octaene | cytosol | 1.3.8.2 | bin55.fa_assembly.RAST.CDS.1293 | -
rxn16565_c0: 4,4'-diapophytoene:FAD oxidoreductase | FADH2 + (6E,8E,10E,12E,14E,18E)-2,6,10,15,19,23-hexamethyltetracosa-2,6,8,10,12,14,18,22-octaene => FAD + Dehydrosqualene | cytosol | 1.3.8.2 | bin55.fa_assembly.RAST.CDS.1293 | -